One subsystem of AGORA 1.03 Microbacterium gubbeenense DSM 15944, a genome-scale metabolic model of Microbacterium gubbeenense DSM 15944: 8 reactions and 6 genes.

1. acetyl-CoA C-acyltransferase (butanoyl-CoA) (r), EC 2.3.1.16, 2.3.1.9
   Acetyl-CoA + Butanoyl-CoA <-> 3-Oxohexanoyl-CoA + CoA  (cytosol)
   Genes: (g.207197.CDS.787 or g.207197.CDS.1806 or g.207197.CDS.1929) or (g.207197.CDS.1929 or g.207197.CDS.1806)

2. acetyl-CoA C-acyltransferase (hexanoyl-CoA) (r), EC 2.3.1.9
   Acetyl-CoA + Hexanoyl-CoA (n-C6:0CoA) <-> 3-Oxooctanoyl-CoA + CoA  (cytosol)
   Genes: g.207197.CDS.1806 or g.207197.CDS.1929 or g.207197.CDS.787

3. acetyl-CoA C-acyltransferase (octanoyl-CoA) (r), EC 2.3.1.16, 2.3.1.9
   Acetyl-CoA + Octanoyl-CoA (n-C8:0CoA) <-> 3-Oxodecanoyl-CoA + CoA  (cytosol)
   Genes: g.207197.CDS.787 or g.207197.CDS.1929 or g.207197.CDS.1806

4. acetyl-CoA C-acyltransferase (decanoyl-CoA) (r), EC 2.3.1.9
   Acetyl-CoA + Decanoyl-CoA (n-C10:0CoA) <-> 3-Oxododecanoyl-CoA + CoA  (cytosol)
   Genes: g.207197.CDS.787 or g.207197.CDS.1806 or g.207197.CDS.1929

5. acetyl-CoA C-acyltransferase (dodecanoyl-CoA) (r), EC 2.3.1.16, 2.3.1.9
   Acetyl-CoA + Dodecanoyl-CoA (n-C12:0CoA) <-> 3-Oxotetradecanoyl-CoA + CoA  (cytosol)
   Genes: g.207197.CDS.1806 or g.207197.CDS.1929 or g.207197.CDS.787

6. acetyl-CoA C-acyltransferase (tetradecanoyl-CoA) (r), EC 2.3.1.155, 2.3.1.16, 2.3.1.9
   Acetyl-CoA + Tetradecanoyl-CoA (n-C14:0CoA) <-> 3-oxopalmitoyl-CoA(4-) + CoA  (cytosol)
   Genes: g.207197.CDS.787 or g.207197.CDS.1806 or g.207197.CDS.1929

7. Acetyl Coenzyme A Acp Transacylase, EC 2.3.1.-, 2.3.1.179, 2.3.1.180
   acyl carrier protein + Acetyl-CoA <-> Acetyl-ACP + CoA  (cytosol)
   Genes: g.207197.CDS.1980 and g.207197.CDS.1416

8. Malonyl Coenzyme A-Acp Transacylase, EC 2.3.1.-, 2.3.1.0, 2.3.1.39
   acyl carrier protein + Malonyl-CoA <-> CoA + Malonyl-[acyl-carrier protein]  (cytosol)
   Genes: g.207197.CDS.1641

Subsystem: Fatty acid oxidation